MetaCyc:Calvin-Benson-Bassham cycle in an organism or community that the file does not name
Subsystem of Model Exported from COBRA Toolbox (emilpaulitz/PCM), a genome-scale metabolic model of an organism or community that the file does not name. It holds 34 reactions and 19 genes.

1. D-Fructose-1,6-bisphosphate 1-phosphohydrolase (R00762), EC 3.1.3.11
   H2O, water + Fructose 1,6-bisphosphate + 4.18011 prot_G00670 => Orthophosphate + 2 H+, proton + D-Fructose 6-phosphate  (chloroplast)
   Genes: ATCol_0_3G48060

2. D-glyceraldehyde-3-phosphate:NADP+ oxidoreductase (phosphorylating) (R01063_EXP_1), EC 1.2.1.13, 1.2.1.59
   NADPH + H+, proton + 3-Phospho-D-glyceroyl phosphate + 0.0234215 prot_G00871 => NADP+ + Orthophosphate + Glyceraldehyde 3-phosphate  (chloroplast)
   Genes: ATCol_0_3G34630

3. D-glyceraldehyde-3-phosphate aldose-ketose-isomerase (R01015), EC 5.3.1.1
   Glyceraldehyde 3-phosphate + 0.00227774 prot_G00497 => glycerone phosphate  (chloroplast)
   Genes: ATCol_0_2G27000

4. D-glyceraldehyde-3-phosphate aldose-ketose-isomerase (reversible) (R01015_REV), EC 5.3.1.1
   glycerone phosphate + 0.00711163 prot_G00497 => Glyceraldehyde 3-phosphate  (chloroplast)
   Genes: ATCol_0_2G27000

5. D-Fructose 6-phosphate:D-glyceraldehyde-3-phosphate glycolaldehyde transferase (R01067_EXP_1), EC 2.2.1.1
   D-Fructose 6-phosphate + Glyceraldehyde 3-phosphate + 0.173234 prot_G00478 => 2 H+, proton + Xylulose 5-phosphate + Erythrose 4-phosphate  (chloroplast)
   Genes: ATCol_0_2G49600

6. D-glyceraldehyde-3-phosphate:NADP+ oxidoreductase (phosphorylating) (R01063_EXP_2), EC 1.2.1.13, 1.2.1.59
   NADPH + H+, proton + 3-Phospho-D-glyceroyl phosphate + 0.0236224 prot_G00109 + 0.0262377 prot_G00227 => NADP+ + Orthophosphate + Glyceraldehyde 3-phosphate  (chloroplast)
   Genes: ATCol_0_1G21420 and ATCol_0_1G41370

7. D-Fructose 6-phosphate:D-glyceraldehyde-3-phosphate glycolaldehyde transferase (R01067_EXP_2), EC 2.2.1.1
   D-Fructose 6-phosphate + Glyceraldehyde 3-phosphate + 0.173354 prot_G00816 => 2 H+, proton + Xylulose 5-phosphate + Erythrose 4-phosphate  (chloroplast)
   Genes: ATCol_0_3G54120

8. D-glyceraldehyde-3-phosphate:NADP+ oxidoreductase (phosphorylating) (R01063_EXP_3), EC 1.2.1.13, 1.2.1.59
   NADPH + H+, proton + 3-Phospho-D-glyceroyl phosphate + 0.0236224 prot_G00109 + 0.0234215 prot_G00871 => NADP+ + Orthophosphate + Glyceraldehyde 3-phosphate  (chloroplast)
   Genes: ATCol_0_1G21420 and ATCol_0_3G34630

9. D-fructose-1,6-bisphosphate D-glyceraldehyde-3-phosphate-lyase (glycerone-phosphate-forming) (reversible) (R01068_REV_EXP_1), EC 4.1.2.13
   4 H+, proton + glycerone phosphate + Glyceraldehyde 3-phosphate + 1.22417 prot_G00567 => Fructose 1,6-bisphosphate  (chloroplast)
   Genes: ATCol_0_2G15630

10. D-fructose-1,6-bisphosphate D-glyceraldehyde-3-phosphate-lyase (glycerone-phosphate-forming) (R01068_EXP_1), EC 4.1.2.13
   Fructose 1,6-bisphosphate + 0.151835 prot_G00567 => 4 H+, proton + glycerone phosphate + Glyceraldehyde 3-phosphate  (chloroplast)
   Genes: ATCol_0_2G15630

11. D-glyceraldehyde-3-phosphate:NADP+ oxidoreductase (phosphorylating) (R01063_EXP_4), EC 1.2.1.13, 1.2.1.59
   NADPH + H+, proton + 3-Phospho-D-glyceroyl phosphate + 0.0262377 prot_G00227 + 0.0234215 prot_G00871 => NADP+ + Orthophosphate + Glyceraldehyde 3-phosphate  (chloroplast)
   Genes: ATCol_0_1G41370 and ATCol_0_3G34630

12. D-fructose-1,6-bisphosphate D-glyceraldehyde-3-phosphate-lyase (glycerone-phosphate-forming) (reversible) (R01068_REV_EXP_2), EC 4.1.2.13
   4 H+, proton + glycerone phosphate + Glyceraldehyde 3-phosphate + 1.24014 prot_G00574 => Fructose 1,6-bisphosphate  (chloroplast)
   Genes: ATCol_0_2G27150

13. D-fructose-1,6-bisphosphate D-glyceraldehyde-3-phosphate-lyase (glycerone-phosphate-forming) (R01068_EXP_2), EC 4.1.2.13
   Fructose 1,6-bisphosphate + 0.153816 prot_G00574 => 4 H+, proton + glycerone phosphate + Glyceraldehyde 3-phosphate  (chloroplast)
   Genes: ATCol_0_2G27150

14. D-Fructose 6-phosphate:D-glyceraldehyde-3-phosphate glycolaldehyde transferase (reversible) (R01067_REV_EXP_1), EC 2.2.1.1
   2 H+, proton + Xylulose 5-phosphate + Erythrose 4-phosphate + 0.173234 prot_G00478 => D-Fructose 6-phosphate + Glyceraldehyde 3-phosphate  (chloroplast)
   Genes: ATCol_0_2G49600

15. D-fructose-1,6-bisphosphate D-glyceraldehyde-3-phosphate-lyase (glycerone-phosphate-forming) (reversible) (R01068_REV_EXP_3), EC 4.1.2.13
   4 H+, proton + glycerone phosphate + Glyceraldehyde 3-phosphate + 1.24274 prot_G01026 => Fructose 1,6-bisphosphate  (chloroplast)
   Genes: ATCol_0_4G49800

16. D-fructose-1,6-bisphosphate D-glyceraldehyde-3-phosphate-lyase (glycerone-phosphate-forming) (R01068_EXP_3), EC 4.1.2.13
   Fructose 1,6-bisphosphate + 0.154139 prot_G01026 => 4 H+, proton + glycerone phosphate + Glyceraldehyde 3-phosphate  (chloroplast)
   Genes: ATCol_0_4G49800

17. D-Fructose 6-phosphate:D-glyceraldehyde-3-phosphate glycolaldehyde transferase (reversible) (R01067_REV_EXP_2), EC 2.2.1.1
   2 H+, proton + Xylulose 5-phosphate + Erythrose 4-phosphate + 0.173354 prot_G00816 => D-Fructose 6-phosphate + Glyceraldehyde 3-phosphate  (chloroplast)
   Genes: ATCol_0_3G54120

18. sedoheptulose 1,7-bisphosphate D-glyceraldehyde-3-phosphate-lyase (reversible) (R01829_REV_EXP_1), EC 4.1.2.13
   glycerone phosphate + Erythrose 4-phosphate + 1.22417 prot_G00567 => Sedoheptulose 1,7-bisphosphate  (chloroplast)
   Genes: ATCol_0_2G15630

19. sedoheptulose 1,7-bisphosphate D-glyceraldehyde-3-phosphate-lyase (R01829_EXP_1), EC 4.1.2.13
   Sedoheptulose 1,7-bisphosphate + 3264.44 prot_G00567 => glycerone phosphate + Erythrose 4-phosphate  (chloroplast)
   Genes: ATCol_0_2G15630

20. sedoheptulose 1,7-bisphosphate D-glyceraldehyde-3-phosphate-lyase (reversible) (R01829_REV_EXP_2), EC 4.1.2.13
   glycerone phosphate + Erythrose 4-phosphate + 1.24014 prot_G00574 => Sedoheptulose 1,7-bisphosphate  (chloroplast)
   Genes: ATCol_0_2G27150

21. sedoheptulose 1,7-bisphosphate D-glyceraldehyde-3-phosphate-lyase (R01829_EXP_2), EC 4.1.2.13
   Sedoheptulose 1,7-bisphosphate + 3307.04 prot_G00574 => glycerone phosphate + Erythrose 4-phosphate  (chloroplast)
   Genes: ATCol_0_2G27150

22. sedoheptulose 1,7-bisphosphate D-glyceraldehyde-3-phosphate-lyase (reversible) (R01829_REV_EXP_3), EC 4.1.2.13
   glycerone phosphate + Erythrose 4-phosphate + 1.24274 prot_G01026 => Sedoheptulose 1,7-bisphosphate  (chloroplast)
   Genes: ATCol_0_4G49800

23. sedoheptulose 1,7-bisphosphate D-glyceraldehyde-3-phosphate-lyase (R01829_EXP_3), EC 4.1.2.13
   Sedoheptulose 1,7-bisphosphate + 3313.98 prot_G01026 => glycerone phosphate + Erythrose 4-phosphate  (chloroplast)
   Genes: ATCol_0_4G49800

24. Sedoheptulose 1,7-bisphosphate 1-phosphohydrolase (R01845), EC 3.1.3.11, 3.1.3.37
   H2O, water + Sedoheptulose 1,7-bisphosphate + 2.33512 prot_G00774 => Orthophosphate + Sedoheptulose 7-phosphate  (chloroplast)
   Genes: ATCol_0_3G49710

25. D-Ribulose-5-phosphate 3-epimerase (reversible) (R01529_REV), EC 5.1.3.1
   Xylulose 5-phosphate + 0.000975235 prot_G01238 => Ribulose 5-phosphate  (chloroplast)
   Genes: ATCol_0_5G58530

26. D-Ribulose-5-phosphate 3-epimerase (R01529), EC 5.1.3.1
   Ribulose 5-phosphate + 0.000975235 prot_G01238 => Xylulose 5-phosphate  (chloroplast)
   Genes: ATCol_0_5G58530

27. Ru5P kinase (Ru5PK_h), EC 2.7.1.19
   Adenosine 5-triphosphate + Ribulose 5-phosphate + 0.0168559 prot_G00374 => Adenosine 5-diphosphate + H+, proton + Ribulose 1,5-bisphosphate  (chloroplast)
   Genes: ATCol_0_1G38050

28. ATP:3-phospho-D-glycerate 1-phosphotransferase (reversible) (R01512_REV_EXP_1), EC 2.7.2.3
   Adenosine 5-diphosphate + 3-Phospho-D-glyceroyl phosphate + 0.00435667 prot_G00099 => Adenosine 5-triphosphate + 3-Phosphoglycerate  (chloroplast)
   Genes: ATCol_0_1G50140

29. ATP:3-phospho-D-glycerate 1-phosphotransferase (R01512_EXP_1), EC 2.7.2.3
   Adenosine 5-triphosphate + 3-Phosphoglycerate + 0.135432 prot_G00099 => Adenosine 5-diphosphate + 3-Phospho-D-glyceroyl phosphate  (chloroplast)
   Genes: ATCol_0_1G50140

30. ATP:3-phospho-D-glycerate 1-phosphotransferase (reversible) (R01512_REV_EXP_2), EC 2.7.2.3
   Adenosine 5-diphosphate + 3-Phospho-D-glyceroyl phosphate + 0.00436922 prot_G00789 => Adenosine 5-triphosphate + 3-Phosphoglycerate  (chloroplast)
   Genes: ATCol_0_3G21090

31. ATP:3-phospho-D-glycerate 1-phosphotransferase (R01512_EXP_2), EC 2.7.2.3
   Adenosine 5-triphosphate + 3-Phosphoglycerate + 0.135823 prot_G00789 => Adenosine 5-diphosphate + 3-Phospho-D-glyceroyl phosphate  (chloroplast)
   Genes: ATCol_0_3G21090

32. RuBisCO (RBC_h_EXP_1), EC 4.1.1.39
   H2O, water + Ribulose 1,5-bisphosphate + CO2, carbon dioxide + 1.14905 prot_G00120 + 3.58774 prot_O03042 => 2 H+, proton + 2 3-Phosphoglycerate + rubisco carboxylation/oxygenation constraint  (chloroplast)
   Genes: ATCol_0_1G58520 and AtCg00490

33. RuBisCO (RBC_h_EXP_2), EC 4.1.1.39
   H2O, water + Ribulose 1,5-bisphosphate + CO2, carbon dioxide + 1.15244 prot_G01371 + 3.58774 prot_O03042 => 2 H+, proton + 2 3-Phosphoglycerate + rubisco carboxylation/oxygenation constraint  (chloroplast)
   Genes: ATCol_0_5G36960 and AtCg00490

34. RuBisCO (RBC_h_EXP_3), EC 4.1.1.39
   H2O, water + Ribulose 1,5-bisphosphate + CO2, carbon dioxide + 1.15257 prot_G01222 + 3.58774 prot_O03042 => 2 H+, proton + 2 3-Phosphoglycerate + rubisco carboxylation/oxygenation constraint  (chloroplast)
   Genes: ATCol_0_5G36970 and AtCg00490